Transport of unknown mechanism in an organism or community that the file does not name
Subsystem of SRR9206405.asm1 (Gibbons-Lab/2021_microbiome_course_data), a genome-scale metabolic model of an organism or community that the file does not name. It holds 6 reactions and 1 gene.
The model file names no subsystems; reactions are grouped by the subsystem or pathway that their identifiers have in BiGG, VMH, KEGG or MetaCyc, so a group may be only a fragment of its pathway.

1. Acetamide transport, extracellular
   Acetamide [extracellular space] -> Acetamide [cytosol]
   MetaNetX MNXR95496

2. Release of biotin across the basolatral membrane
   Biotin [cytosol] <-> Biotin [extracellular space]
   Rhea 28458, 28459; MetaNetX MNXR96333

3. DH23t
   2,3-Dihydroxybenzoate [cytosol] + H+ [cytosol] -> 2,3-dihydroxybenzoate [extracellular space]

4. HAMt
   Hydroxylamine [extracellular space] -> Hydroxylamine [cytosol]

5. IBTOLt
   Isobutanol [cytosol] -> Isobutanol [extracellular space]

6. Inorganic phosphate exchange, diffusion
   Phosphate [cytosol] -> Phosphate [extracellular space]
   Genes: k141_67_12
   Rhea 32823, 32824; MetaNetX MNXR102871